Pyruvate metabolism in an organism or community that the file does not name
Subsystem of GCF_001425355 (apachecolab/GEM-Generation-Pipeline), a genome-scale metabolic model of an organism or community that the file does not name. It holds 9 reactions and 6 genes.
The model file names no subsystems; reactions are grouped by the subsystem or pathway that their identifiers have in BiGG, VMH, KEGG or MetaCyc, so a group may be only a fragment of its pathway.

1. AADb
   Acetate + ATP <-> Acetyl-adenylate + Diphosphate  (cytosol)
   Genes: WP_055979874.1

2. AADa
   Acetyl-adenylate + CoA <-> Acetyl-CoA + AMP  (cytosol)
   Genes: WP_055979874.1

3. 2-alpha-Hydroxyethylthiamine diphosphate lipoamide
   Hydroxy ethyl Thiamin diphosphate + Lipoamide <-> S-Acetyldihydrolipoamide + Thiamine diphosphate  (cytosol)
   Genes: WP_055987868.1

4. Acetyl-CoA synthetase, EC 6.2.1.1
   Acetate + ATP + CoA -> Acetyl-CoA + AMP + Diphosphate  (cytosol)
   Genes: WP_055979874.1

5. Aldose reductase (acetol)
   Acetol cytosol + H+ + NADPH -> (S)-Propane-1,2-diol + NADP+  (cytosol)

6. (S)-Malate:(acceptor) oxidoreductase, EC 1.1.5.4
   FAD + L-Malate -> FADH2 + Oxaloacetate  (cytosol)
   Genes: WP_055982499.1

7. L LACD
   2 Ferricytochrome c C42H52FeN8O6S2 + L-Lactate -> 2 Ferrocytochrome c C42H53FeN8O6S2 + Pyruvate  (cytosol)
   Genes: WP_055980469.1

8. Sodium transport out via ABC system, EC 3.6.3.15, 3.6.3.7
   ATP [cytosol] + H2O [cytosol] + Sodium [cytosol] -> ADP [cytosol] + H+ [cytosol] + Sodium [extracellular space] + Phosphate [cytosol]
   Genes: WP_055987824.1

9. PANO
   H2O + Methylglyoxal + NAD+ -> 2 H+ + NADH + Pyruvate  (cytosol)
   Genes: WP_055987322.1

Genes: WP_055979874.1, WP_055987868.1, WP_055982499.1, WP_055980469.1, WP_055987824.1, WP_055987322.1